Aminobenzoate degradation in Leptospira interrogans serogroup Icterohaemorrhagiae serovar Lai (strain IPAV)
Subsystem of Path2Models BMID000000142747, a genome-scale metabolic model of Leptospira interrogans serogroup Icterohaemorrhagiae serovar Lai (strain IPAV). It holds 6 reactions and 6 genes.
The model assigns no subsystems; reactions are grouped by the KEGG pathway of their KEGG reaction, so a group may be only a fragment of its pathway. Arrows are two-way because the pipeline did not curate directions.

1. (S)-3-Hydroxybutanoyl-CoA hydro-lyase (MNXR1863_i), EC 4.2.1.-, 4.2.1.116, 4.2.1.17, 4.2.1.55
   H2O + crotonoyl-CoA(4-) ⇌ (S)-3-hydroxybutanoyl-CoA(4-)  (intracellular)
   Genes: LIF_A0836 or LIF_A0972

2. 4-Nitrophenyl phosphate phosphohydrolase (MNXR6332_i), EC 3.1.3.1, 3.1.3.2, 3.1.3.41
   H2O + 4-nitrophenyl phosphate ⇌ H(+) + 4-nitrophenolate + phosphate  (intracellular)
   Genes: LIF_A3388

3. Anthranilate,NADH:oxygen oxidoreductase (1,2-hydroxylating, deaminating, decarboxylating) (MNXR6101_i), EC 1.14.12.1
   3 H(+) + NADH(2-) + anthranilate + dioxygen ⇌ CO(2) + NH4(+) + catechol + NAD(+)  (intracellular)
   Genes: LIF_A2866

4. Anthranilate,NADPH:oxygen oxidoreductase (1,2-hydroxylating, deaminating, decarboxylating) (MNXR5836_i), EC 1.14.12.1
   3 H(+) + anthranilate + dioxygen + NADPH ⇌ CO(2) + NH4(+) + catechol + NADP(+)  (intracellular)
   Genes: LIF_A2866

5. Acylamide aminohydrolase (MNXR9831_i), EC 3.5.1.13, 3.5.1.4, 3.5.5.1
   H2O + benzamide ⇌ NH4(+) + benzoate  (intracellular)
   Genes: LIF_A1072

6. Benzoyl phosphate phosphohydrolase (MNXR59251_i), EC 3.6.1.7
   H2O + Benzoyl phosphate ⇌ 2 H(+) + benzoate + phosphate  (intracellular)
   Genes: LIF_A3177

Genes: LIF_A0836, LIF_A0972, LIF_A3388, LIF_A2866, LIF_A3177, LIF_A1072